Primary bile acid biosynthesis in Listeria monocytogenes serotype 4a (strain M7)
Subsystem of Path2Models BMID000000142325, a genome-scale metabolic model of Listeria monocytogenes serotype 4a (strain M7). It holds 2 reactions and 1 gene.
The model assigns no subsystems; reactions are grouped by the KEGG pathway of their KEGG reaction, so a group may be only a fragment of its pathway. Arrows are two-way because the pipeline did not curate directions.

reaction | equation | compartment | EC | gene rule | PMID
Glycocholate amidohydrolase | glycocholate + H2O ⇌ glycine + cholate | intracellular | 3.5.1.24 | LMM7_2157 | -
Taurocholate amidohydrolase | H2O + Taurocholate ⇌ taurine + cholate | intracellular | 3.5.1.24 | LMM7_2157 | -